A KEGG organism pathway
Organism: Nocardioides sp. QY071 (Prokaryotes > Bacteria > Actinomycetota > Nocardioides)
The steps and any description are KEGG's general ones. This genome's genes are matched to them by orthology.
Only part of this genome's gene assignments is listed here.

Genes:
* QI633_22165: N-acetylmuramoyl-L-alanine amidase [K01448; EC 3.5.1.28]

This pathway is Cationic antimicrobial peptide (CAMP) resistance - Nocardioides sp. QY071.
KEGG pathway nocq01503
Class: Human Diseases > Drug resistance: antimicrobial

Cationic antimicrobial peptides (CAMPs) play an important role in host defense against microbial infection and are key components of the innate immune response. These are found among all classes of life ranging from prokaryotes to humans. In addition to the natural peptides, thousands of synthetic variants have been produced. CAMPs weaken the integrity of the bacterial inner and outer membranes and subsequently kill bacterial cells. On the other hand, bacteria have developed a number of mechanisms against CAMPs. These resistance mechanisms include decreased affinity to CAMPs by substitution of anionic cell surface constituents with cationic molecules; biosynthesis and crosslinking of cell envelope components; external trapping mechanisms that bind or neutralize the CAMPs by direct secretion of proteins, or the release of CAMPs binding molecules from the host cell surface; membrane efflux pumps; and production of peptidases.
